Glutamate metabolism in Rhodococcus equi NBRC 101255 = C 701
Subsystem of AGORA 1.03 Rhodococcus equi NBRC 101255 = C 701, a genome-scale metabolic model of Rhodococcus equi NBRC 101255 = C 701. It holds 10 reactions and 20 genes.

1. glutamate racemase, EC 5.1.1.3
   D-Glutamate <-> L-glutamate(1-)  (cytosol)
   Genes: g.208134.CDS.3739 or g.208134.CDS.2844

2. 4-aminobutyrate transaminase
   4-Aminobutanoate + 2-Oxoglutarate <-> L-glutamate(1-) + Succinic semialdehyde  (cytosol)
   Genes: g.208134.CDS.1792

3. Glutamine Synthetase, EC 6.3.1.2
   ATP + L-glutamate(1-) + Ammonium -> ADP + L-glutamine + H+ + phosphate  (cytosol)
   Genes: g.208134.CDS.4688 or g.208134.CDS.2590 or g.208134.CDS.2103 or g.208134.CDS.4847

4. glutaminase, EC 1.4.1.13, 1.4.7.1, 3.5.1.2
   L-glutamine + H2O -> L-glutamate(1-) + Ammonium  (cytosol)
   Genes: g.208134.CDS.2670

5. Glutamate Decarboxylase, EC 4.1.1.15
   L-glutamate(1-) + H+ -> 4-Aminobutanoate + CO2  (cytosol)
   Genes: (g.208134.CDS.4916 or g.208134.CDS.128) or g.208134.CDS.2363

6. glutamate dehydrogenase (NAD), EC 1.4.1.2, 1.4.1.3, 1.4.1.4
   L-glutamate(1-) + H2O + NAD+ -> 2-Oxoglutarate + H+ + NADH + Ammonium  (cytosol)
   Genes: g.208134.CDS.3050 or g.208134.CDS.4723

7. glutamate dehydrogenase (NADP), EC 1.4.1.13, 1.4.1.3, 1.4.1.4
   L-glutamate(1-) + H2O + NADP+ <-> 2-Oxoglutarate + H+ + NADPH + Ammonium  (cytosol)
   Genes: g.208134.CDS.3366

8. L-Glutamate:NADP+ oxidoreductase (transaminating)
   2 L-glutamate(1-) + NADP+ <-> 2-Oxoglutarate + L-glutamine + H+ + NADPH  (cytosol)
   Genes: (g.208134.CDS.2511 or g.208134.CDS.241) and (g.208134.CDS.4024 or g.208134.CDS.2728 or g.208134.CDS.648)

9. 1-pyrroline-5-carboxylate dehydrogenase, EC 1.2.1.88, 1.5.1.12
   1-Pyrroline-5-carboxylate + 2 H2O + NAD+ -> L-glutamate(1-) + H+ + NADH  (cytosol)
   Genes: g.208134.CDS.1268

10. 1-pyrroline-5-carboxylate dehydrogenase, EC 1.2.1.88, 1.5.1.12
   L-Glutamate 5-semialdehyde + H2O + NAD+ -> L-glutamate(1-) + 2 H+ + NADH  (cytosol)
   Genes: g.208134.CDS.1268

Genes: g.208134.CDS.1792, g.208134.CDS.4688, g.208134.CDS.2590, g.208134.CDS.2103, g.208134.CDS.4847, g.208134.CDS.4916, g.208134.CDS.128, g.208134.CDS.2363, g.208134.CDS.3050, g.208134.CDS.4723, g.208134.CDS.3366, g.208134.CDS.2670, g.208134.CDS.2511, g.208134.CDS.241, g.208134.CDS.4024, g.208134.CDS.2728, g.208134.CDS.648, g.208134.CDS.3739, g.208134.CDS.2844, g.208134.CDS.1268